iCV785 (rpazuki/Organisms-Of-Interest): G (part 3 of 3)
Organism: an organism or community that the file does not name
802 reactions and 287 genes.

reaction | equation | compartment | EC | gene rule | PMID
TRANS-RXN2T-252 | p-aminobenzoate [extracellular space] -> p-aminobenzoate [cytosol] | several | - | - | -
TRANS-RXN2T-253 | kynurenine [extracellular space] -> kynurenine [cytosol] | several | - | - | -
TRANS-RXN2T-254 | hypoxanthine [extracellular space] -> hypoxanthine [cytosol] | several | - | - | -
TRANS-RXN2T-256 | N-dimethylethanolamine [extracellular space] -> N-dimethylethanolamine [cytosol] | several | - | - | -
RXN2T-75 | N-monomethylethanolamine [extracellular space] -> N-monomethylethanolamine [cytosol] | several | - | - | -
TRANS-RXN2T-257 | 3-hydroxyanthranilate [extracellular space] -> 3-hydroxyanthranilate [cytosol] | several | - | - | -
TRANS-RXN2T-258 | 3-hydroxy-L-kynurenine [extracellular space] -> 3-hydroxy-L-kynurenine [cytosol] | several | - | - | -
SecondaryMetaboliteComposition | 0.1 neurosporaxanthin + 0.2 beta-carotene + 2.12 ergosterol -> Secondary-Metabolites_bm | cytosol | - | - | -
TRANS-RXN2T-242 | FADH2 [Golgi apparatus] <-> FADH2 [cytosol] | several | - | - | -
TRANS-RXN2T-260 | ethanol [cytosol] <-> ethanol [extracellular space] | several | - | none (spontaneous) | -
TRANS-RXN2T-261 | <-> xylitol | extracellular space | - | none (spontaneous) | -
TRANS-RXN2T-220 | CoA [Golgi apparatus] -> CoA [cytosol] | several | - | Rhimi1_1_278599 and Rhimi1_1_273431 | -
TRANS-RXN2T-32 | GTP [cytosol] <-> GTP [Golgi apparatus] | several | - | Rhimi1_1_232797 and Rhimi1_1_18587 and Rhimi1_1_251981 and Rhimi1_1_245313 and Rhimi1_1_238499 and Rhimi1_1_315907 | -
TRANS-RXN2T-32 | GTP [cytosol] <-> GTP [mitochondrion] | several | - | Rhimi1_1_232797 and Rhimi1_1_18587 and Rhimi1_1_251981 and Rhimi1_1_245313 and Rhimi1_1_238499 and Rhimi1_1_315907 | -
TRANS-RXN2T-33 | GDP [cytosol] -> GDP [mitochondrion] | several | - | Rhimi1_1_232797 and Rhimi1_1_18587 and Rhimi1_1_251981 and Rhimi1_1_245313 and Rhimi1_1_238499 and Rhimi1_1_315907 | -
TRANS-RXN2T-33 | GDP [cytosol] <-> GDP [Golgi apparatus] | several | - | Rhimi1_1_232797 and Rhimi1_1_18587 and Rhimi1_1_251981 and Rhimi1_1_245313 and Rhimi1_1_238499 and Rhimi1_1_315907 | -
RXN2T-70 | OH- + H+ -> H2O | mitochondrion | - | none (spontaneous) | -
RXN2T-110 | 3-methylcrotonyl-CoA + NADH + H+ -> isovaleryl-CoA + NAD+ | cytosol | 1.3.99.10 | Rhimi1_1_217899 or Rhimi1_1_219719 | -
RXN2T-114 | 15-cis-phytoene + NADH + oxygen + H+ -> phytofluene + NAD+ + 2 H2O | cytosol | 1.14.99.- | Rhimi1_1_209064 | -
RXN2T-113 | phytofluene + NADH + oxygen + H+ -> all-trans-zeta-carotene + NAD+ + 2 H2O | cytosol | 1.14.99.- | Rhimi1_1_209064 | -
RXN2T-115 | all-trans-zeta-carotene + NADH + oxygen + H+ -> NAD+ + neurosporene + 2 H2O | cytosol | 1.14.99.30 | Rhimi1_1_209064 | -
RXN2T-117 | NADH + neurosporene + oxygen + H+ -> all-trans-lycopene + NAD+ + 2 H2O | cytosol | 1.14.99.30 | Rhimi1_1_209064 | -
RXN2T-116 | 15-cis-phytoene + NADH + oxygen -> 9,15,9'-tri-cis-zeta-carotene + NAD+ + H+ + 2 H2O | cytosol | 1.14.99.- | - | -
RXN2T-118 | NAD+ + ubiquinol-6 -> NADH + H+ + ubiquinone-6 | cytosol | - | - | -
RXN2T-120 | ubiquinol-8 + NAD+ -> NADH + H+ + ubiquinone-8 | cytosol | - | - | -
RXN2T-121 | 9'-cis-neurosporene + NADH + oxygen + H+ -> 7',9'-cis-lycopene + NAD+ + 2 H2O | cytosol | - | - | -
RXN2T-123 | 9,9'-di-cis-zeta-carotene + NADH + oxygen + H+ -> 7,9,9'-cis-neurosporene + NAD+ + 2 H2O | cytosol | - | - | -
RXN2T-122 | 7,9,9'-cis-neurosporene + NADH + oxygen + H+ -> prolycopene + NAD+ + 2 H2O | cytosol | - | - | -
RXN2T-140 | UTP + H2O -> H+ + phosphate + UDP | cytosol | 3.6.1.15 | Rhimi1_1_216006 or Rhimi1_1_73925 or Rhimi1_1_277806 or Rhimi1_1_11587 or Rhimi1_1_234596 | -
RXN2T-141 | CTP + H2O -> CDP + H+ + phosphate | cytosol | 3.6.1.15 | Rhimi1_1_216006 or Rhimi1_1_73925 or Rhimi1_1_277806 or Rhimi1_1_11587 or Rhimi1_1_234596 | -
RXN2T-156 | CDP + H2O <-> CMP + H+ + phosphate | cytosol | 3.6.1.6 | Rhimi1_1_270785 | -
RXN2T-157 | CDP + H2O <-> cytidine 2'-monophosphate + H+ + phosphate | cytosol | 3.6.1.6 | Rhimi1_1_270785 | -
TRANS-RXN2T-304 | cytidine 2'-monophosphate [cytosol] <-> cytidine 2'-monophosphate [mitochondrion] | several | - | (Rhimi1_1_209007 and Rhimi1_1_298977) or Rhimi1_1_203500 or (Rhimi1_1_228617 and Rhimi1_1_251811 and Rhimi1_1_236630) | -
TRANS-RXN2T-288 | CDP [cytosol] <-> CDP [mitochondrion] | several | - | (Rhimi1_1_209007 and Rhimi1_1_298977) or Rhimi1_1_203500 or (Rhimi1_1_228617 and Rhimi1_1_251811 and Rhimi1_1_236630) | -
RXN2T-142 | dTTP + H2O -> H+ + phosphate + dTDP | cytosol | 3.6.1.15 | Rhimi1_1_216006 or Rhimi1_1_73925 or Rhimi1_1_277806 or Rhimi1_1_11587 or Rhimi1_1_234596 | -
RXN2T-158 | dTDP + H2O <-> H+ + phosphate + dTMP | cytosol | 3.6.1.6 | Rhimi1_1_270785 | -
TRANS-RXN2T-294 | dTMP [cytosol] <-> dTMP [mitochondrion] | several | - | (Rhimi1_1_209007 and Rhimi1_1_298977) or Rhimi1_1_203500 or (Rhimi1_1_228617 and Rhimi1_1_251811 and Rhimi1_1_236630) | -
TRANS-RXN2T-297 | dTDP [cytosol] <-> dTDP [mitochondrion] | several | - | (Rhimi1_1_209007 and Rhimi1_1_298977) or Rhimi1_1_203500 or (Rhimi1_1_228617 and Rhimi1_1_251811 and Rhimi1_1_236630) | -
RXN2T-143 | dUTP + H2O -> dUDP + H+ + phosphate | cytosol | 3.6.1.15 | Rhimi1_1_216006 or Rhimi1_1_73925 or Rhimi1_1_277806 or Rhimi1_1_11587 or Rhimi1_1_234596 | -
RXN2T-149 | dUDP + H2O <-> dUMP + H+ + phosphate | cytosol | 3.6.1.6 | Rhimi1_1_270785 | -
TRANS-RXN2T-295 | dUMP [cytosol] <-> dUMP [mitochondrion] | several | - | (Rhimi1_1_209007 and Rhimi1_1_298977) or Rhimi1_1_203500 or (Rhimi1_1_228617 and Rhimi1_1_251811 and Rhimi1_1_236630) | -
TRANS-RXN2T-298 | dUDP [cytosol] <-> dUDP [mitochondrion] | several | - | (Rhimi1_1_209007 and Rhimi1_1_298977) or Rhimi1_1_203500 or (Rhimi1_1_228617 and Rhimi1_1_251811 and Rhimi1_1_236630) | -
RXN2T-144 | dCTP + H2O -> dCDP + H+ + phosphate | cytosol | 3.6.1.15 | Rhimi1_1_216006 or Rhimi1_1_73925 or Rhimi1_1_277806 or Rhimi1_1_11587 or Rhimi1_1_234596 | -
RXN2T-150 | dCDP + H2O <-> dCMP + H+ + phosphate | cytosol | 3.6.1.6 | Rhimi1_1_270785 | -
DCMP-DEAMINASE-RXN | dCMP + H2O -> ammonia + dUMP | cytosol | 3.5.4.12 | Rhimi1_1_198446 | -
TRANS-RXN2T-296 | dCMP [cytosol] <-> dCMP [mitochondrion] | several | - | (Rhimi1_1_209007 and Rhimi1_1_298977) or Rhimi1_1_203500 or (Rhimi1_1_228617 and Rhimi1_1_251811 and Rhimi1_1_236630) | -
TRANS-RXN2T-300 | dCDP [cytosol] <-> dCDP [mitochondrion] | several | - | (Rhimi1_1_209007 and Rhimi1_1_298977) or Rhimi1_1_203500 or (Rhimi1_1_228617 and Rhimi1_1_251811 and Rhimi1_1_236630) | -
RXN2T-145 | dATP + H2O -> 2'-deoxyadenosine-5'-diphosphate + H+ + phosphate | cytosol | 3.6.1.15 | Rhimi1_1_216006 or Rhimi1_1_73925 or Rhimi1_1_277806 or Rhimi1_1_11587 or Rhimi1_1_234596 | -
TRANS-RXN2T-301 | 2'-deoxyadenosine-5'-diphosphate [cytosol] <-> 2'-deoxyadenosine-5'-diphosphate [mitochondrion] | several | - | (Rhimi1_1_209007 and Rhimi1_1_298977) or Rhimi1_1_203500 or (Rhimi1_1_228617 and Rhimi1_1_251811 and Rhimi1_1_236630) | -
RXN2T-146 | ATP + H2O -> 2'-deoxyguanosine-5'-diphosphate + H+ + phosphate | cytosol | 3.6.1.15 | Rhimi1_1_216006 or Rhimi1_1_73925 or Rhimi1_1_277806 or Rhimi1_1_11587 or Rhimi1_1_234596 | -
DGDPKIN-RXN | ATP + 2'-deoxyguanosine-5'-diphosphate -> ADP + dGTP | cytosol | 2.7.4.6 | Rhimi1_1_203691 | -
DNAComposition | 0.53 dATP + 0.5 dCTP + 0.5 dGTP + 0.53 dTTP -> Deoxynucleotides_bm | cytosol | - | - | -
RXN2T-147 | dGTP + H2O -> ADP + H+ + phosphate | cytosol | 3.6.1.15 | Rhimi1_1_216006 or Rhimi1_1_73925 or Rhimi1_1_277806 or Rhimi1_1_11587 or Rhimi1_1_234596 | -
RXN2T-148 | dGTP + H2O -> 2'-deoxyguanosine-5'-diphosphate + H+ + phosphate | cytosol | 3.6.1.15 | Rhimi1_1_216006 or Rhimi1_1_73925 or Rhimi1_1_277806 or Rhimi1_1_11587 or Rhimi1_1_234596 | -
RXN2T-100 | 2'-deoxyguanosine-5'-diphosphate + an oxidized glutaredoxin + H2O -> GDP + a reduced glutaredoxin | cytosol | 1.17.4.- | - | -
RXN2T-159 | 2'-deoxyguanosine-5'-diphosphate + H2O <-> adenosine 2'-monophosphate + H+ + phosphate | cytosol | 3.6.1.6 | Rhimi1_1_270785 | -
RXN2T-153 | ADP + H2O <-> adenosine 2'-monophosphate + H+ + phosphate | cytosol | 3.6.1.6 | Rhimi1_1_270785 | -
TRANS-RXN2T-305 | adenosine 2'-monophosphate [cytosol] <-> adenosine 2'-monophosphate [mitochondrion] | several | - | (Rhimi1_1_209007 and Rhimi1_1_298977) or Rhimi1_1_203500 or (Rhimi1_1_228617 and Rhimi1_1_251811 and Rhimi1_1_236630) | -
TRANS-RXN2T-299 | 2'-deoxyguanosine-5'-diphosphate [cytosol] <-> 2'-deoxyguanosine-5'-diphosphate [mitochondrion] | several | - | (Rhimi1_1_209007 and Rhimi1_1_298977) or Rhimi1_1_203500 or (Rhimi1_1_228617 and Rhimi1_1_251811 and Rhimi1_1_236630) | -
TRANS-RXN2T-291 | dGTP [cytosol] <-> dGTP [mitochondrion] | several | - | (Rhimi1_1_209007 and Rhimi1_1_298977) or Rhimi1_1_203500 or (Rhimi1_1_228617 and Rhimi1_1_251811 and Rhimi1_1_236630) | -
RXN2T-151 | GDP + H2O <-> guanosine 2'-monophosphate + H+ + phosphate | cytosol | 3.6.1.6 | Rhimi1_1_270785 | -
TRANS-RXN2T-306 | guanosine 2'-monophosphate [cytosol] <-> guanosine 2'-monophosphate [mitochondrion] | several | - | (Rhimi1_1_209007 and Rhimi1_1_298977) or Rhimi1_1_203500 or (Rhimi1_1_228617 and Rhimi1_1_251811 and Rhimi1_1_236630) | -
RXN2T-152 | ADP + H2O -> AMP + H+ + phosphate | cytosol | 3.6.1.6 | Rhimi1_1_270785 | -
RXN2T-154 | UDP + H2O <-> H+ + phosphate + uridine-5'-phosphate | cytosol | 3.6.1.6 | Rhimi1_1_270785 | -
TRANS-RXN2T-281 | uridine-5'-phosphate [cytosol] <-> uridine-5'-phosphate [mitochondrion] | several | - | (Rhimi1_1_209007 and Rhimi1_1_298977) or Rhimi1_1_203500 or (Rhimi1_1_228617 and Rhimi1_1_251811 and Rhimi1_1_236630) | -
RXN2T-155 | UDP + H2O <-> uridine 2'-monophosphate + H+ + phosphate | cytosol | 3.6.1.6 | Rhimi1_1_270785 | -
TRANS-RXN2T-303 | uridine 2'-monophosphate [cytosol] <-> uridine 2'-monophosphate [mitochondrion] | several | - | (Rhimi1_1_209007 and Rhimi1_1_298977) or Rhimi1_1_203500 or (Rhimi1_1_228617 and Rhimi1_1_251811 and Rhimi1_1_236630) | -
RXN2T-173 | 1-20:0-2-18:3-phosphatidylcholine + H2O -> choline + 1-18:0-2-20:4-phosphatidate + H+ | cytosol | 3.1.4.4 | Rhimi1_1_210012 | -
RXN2T-174 | 1-20:1-2-18:2-phosphatidylcholine + H2O -> choline + 1-18:0-2-20:4-phosphatidate + H+ | cytosol | 3.1.4.4 | Rhimi1_1_210012 | -
RXN2T-175 | 1-18:3-2-18:3-phosphatidylcholine + H2O -> choline + 1-18:3-2-18:3-phosphatidate + H+ | cytosol | 3.1.4.4 | Rhimi1_1_210012 | -
RXN2T-178 | 1-18:1-2-18:3-phosphatidylcholine + H2O -> choline + 1-18:1-2-18:3-phosphatidate + H+ | cytosol | 3.1.4.4 | Rhimi1_1_210012 | -
RXN2T-179 | 1-18:3-2-18:1-phosphatidylcholine + H2O -> choline + 1-18:1-2-18:3-phosphatidate + H+ | cytosol | 3.1.4.4 | Rhimi1_1_210012 | -
RXN2T-180 | 1-18:2-2-18:2-sn-glycerol-3-phosphocholine + H2O -> choline + 1-18:1-2-18:3-phosphatidate + H+ | cytosol | 3.1.4.4 | Rhimi1_1_210012 | -
RXN2T-181 | 1-16:0-2-18:3-phosphatidylcholine + H2O -> choline + 1-18:3-2-16:0-phosphatidate + H+ | cytosol | 3.1.4.4 | Rhimi1_1_210012 | -
RXN2T-182 | 1-16:0-2-18:2-phosphatidylcholine + H2O -> choline + 1-16:0-2-18:2-phosphatidate + H+ | cytosol | 3.1.4.4 | Rhimi1_1_210012 | -
RXN2T-184 | 1-18:0-2-18:3-phosphatidylcholine + H2O -> choline + 1-18:1-2-18:2-phosphatidate + H+ | cytosol | 3.1.4.4 | Rhimi1_1_210012 | -
RXN2T-185 | 1-18:0-2-18:3-phosphatidylcholine + H2O -> choline + 1-18:0-2-18:3-phosphatidate + H+ | cytosol | 3.1.4.4 | Rhimi1_1_210012 | -
RXN2T-186 | 1-18:1-2-18:2-phosphatidylcholine + H2O -> choline + 1-18:1-2-18:2-phosphatidate + H+ | cytosol | 3.1.4.4 | Rhimi1_1_210012 | -
RXN2T-187 | 1-18:1-2-18:2-phosphatidylcholine + H2O -> choline + 1-18:0-2-18:3-phosphatidate + H+ | cytosol | 3.1.4.4 | Rhimi1_1_210012 | -
RXN2T-188 | 1-18:2-2-18:1-phosphatidylcholine + H2O -> choline + 1-18:1-2-18:2-phosphatidate + H+ | cytosol | 3.1.4.4 | Rhimi1_1_210012 | -
RXN2T-189 | 1-18:2-2-18:1-phosphatidylcholine + H2O -> choline + 1-18:0-2-18:3-phosphatidate + H+ | cytosol | 3.1.4.4 | Rhimi1_1_210012 | -
RXN2T-275 | presqualene diphosphate + NADPH + H+ -> NADP+ + diphosphate + squalene | cytosol | 2.5.1.21 | Rhimi1_1_266698 | -
RXN2T-112 | NADH + oxygen + H+ + squalene -> (S)-2,3-epoxysqualene + NAD+ + H2O | cytosol | 1.14.99.7 | Rhimi1_1_270066 and Rhimi1_1_259100 | -
RXN2T-276 | presqualene diphosphate + NADH + H+ -> NAD+ + diphosphate + squalene | cytosol | 2.5.1.21 | Rhimi1_1_266698 | -
RXN2T-458 | 3-aminopropanal + NADP+ + H2O -> beta-alanine + NADPH + 2 H+ | cytosol | 1.2.1.3 | Rhimi1_1_229942 | -
RXN2T-459 | 3-aminopropanal + NAD+ + H2O -> beta-alanine + NADH + 2 H+ | cytosol | 1.2.1.3 | Rhimi1_1_229942 | -
RXN2T-460 | NAD+ + palmitaldehyde + H2O -> NADH + palmitate + 2 H+ | cytosol | 1.2.1.3 | Rhimi1_1_229942 | -
RXN2T-462 | isobutanal + NAD+ + H2O -> 2-butanoate + NADH + 2 H+ | cytosol | 1.2.1.3 | Rhimi1_1_229942 | -
RXN2T-463 | isobutanal + NADP+ + H2O -> 2-butanoate + NADPH + 2 H+ | cytosol | 1.2.1.4 | Rhimi1_1_212412 | -
RXN2T-475 | 4,4-dimethylzymosterol + NADPH + oxygen + H+ -> 4alpha-hydroxymethyl-4beta-methyl-5alpha-cholesta-8,24-dien-3beta-ol + NADP+ + H2O | cytosol | 1.14.13.72 | Rhimi1_1_209255 and Rhimi1_1_312730 | -
RXN2T-473 | 4alpha-hydroxymethyl-4beta-methyl-5alpha-cholesta-8,24-dien-3beta-ol + NADPH + oxygen + H+ -> 4alpha-formyl-4beta-methyl-5alpha-cholesta-8,24-dien-3beta-ol + NADP+ + 2 H2O | cytosol | 1.14.13.72 | Rhimi1_1_209255 and Rhimi1_1_312730 | -
RXN2T-471 | 4alpha-formyl-4beta-methyl-5alpha-cholesta-8,24-dien-3beta-ol + NADPH + oxygen -> 4alpha-carboxy-4beta-methyl-5alpha-cholesta-8,24-dien-3beta-ol + NADP+ + H2O | cytosol | 1.14.13.72 | Rhimi1_1_209255 and Rhimi1_1_312730 | -
RXN2T-483 | 4alpha-carboxy-4beta-methyl-5alpha-cholesta-8,24-dien-3beta-ol + NADP+ -> CO2 + 3-keto-4-methylzymosterol + NADPH | cytosol | 1.1.1.170 | Rhimi1_1_233644 | -
RXN66-314 | 3-keto-4-methylzymosterol + NADPH + H+ -> 4-alpha-methylzymosterol + NADP+ | cytosol | 1.1.1.270 | Rhimi1_1_240128 | -
RXN2T-469 | 4-alpha-methylzymosterol + NADPH + oxygen + H+ -> 4alpha-hydroxymethyl-5alpha-cholesta-8,24-dien-3beta-ol + NADP+ + H2O | cytosol | 1.14.13.72 | Rhimi1_1_209255 and Rhimi1_1_312730 | -
RXN2T-467 | 4alpha-hydroxymethyl-5alpha-cholesta-8,24-dien-3beta-ol + NADPH + oxygen + H+ -> 4alpha-formyl-5alpha-cholesta-8,24-dien-3beta-ol + NADP+ + 2 H2O | cytosol | 1.14.13.72 | Rhimi1_1_209255 and Rhimi1_1_312730 | -
RXN2T-465 | 4alpha-formyl-5alpha-cholesta-8,24-dien-3beta-ol + NADPH + oxygen -> 4alpha-carboxy-5alpha-cholesta-8,24-dien-3beta-ol + NADP+ + H2O | cytosol | 1.14.13.72 | Rhimi1_1_209255 and Rhimi1_1_312730 | -
RXN2T-481 | 4alpha-carboxy-5alpha-cholesta-8,24-dien-3beta-ol + NADP+ -> CO2 + 5alpha-cholesta-8,24-dien-3-one + NADPH | cytosol | 1.1.1.170 | Rhimi1_1_233644 | -
RXN2T-482 | 4alpha-carboxy-5alpha-cholesta-8,24-dien-3beta-ol + NAD+ -> CO2 + 5alpha-cholesta-8,24-dien-3-one + NADH | cytosol | 1.1.1.170 | Rhimi1_1_233644 | -
RXN2T-466 | 4alpha-formyl-5alpha-cholesta-8,24-dien-3beta-ol + NADH + oxygen -> 4alpha-carboxy-5alpha-cholesta-8,24-dien-3beta-ol + NAD+ + H2O | cytosol | 1.14.13.72 | Rhimi1_1_209255 and Rhimi1_1_312730 | -
RXN2T-468 | 4alpha-hydroxymethyl-5alpha-cholesta-8,24-dien-3beta-ol + NADH + oxygen + H+ -> 4alpha-formyl-5alpha-cholesta-8,24-dien-3beta-ol + NAD+ + 2 H2O | cytosol | 1.14.13.72 | Rhimi1_1_209255 and Rhimi1_1_312730 | -
RXN2T-470 | 4-alpha-methylzymosterol + NADH + oxygen + H+ -> 4alpha-hydroxymethyl-5alpha-cholesta-8,24-dien-3beta-ol + NAD+ + H2O | cytosol | 1.14.13.72 | Rhimi1_1_209255 and Rhimi1_1_312730 | -
RXN2T-484 | 4alpha-carboxy-4beta-methyl-5alpha-cholesta-8,24-dien-3beta-ol + NAD+ -> CO2 + 3-keto-4-methylzymosterol + NADH | cytosol | 1.1.1.170 | Rhimi1_1_233644 | -
RXN2T-472 | 4alpha-formyl-4beta-methyl-5alpha-cholesta-8,24-dien-3beta-ol + NADH + oxygen -> 4alpha-carboxy-4beta-methyl-5alpha-cholesta-8,24-dien-3beta-ol + NAD+ + H2O | cytosol | 1.14.13.72 | Rhimi1_1_209255 and Rhimi1_1_312730 | -
RXN2T-474 | 4alpha-hydroxymethyl-4beta-methyl-5alpha-cholesta-8,24-dien-3beta-ol + NADH + oxygen + H+ -> 4alpha-formyl-4beta-methyl-5alpha-cholesta-8,24-dien-3beta-ol + NAD+ + 2 H2O | cytosol | 1.14.13.72 | Rhimi1_1_209255 and Rhimi1_1_312730 | -
RXN2T-476 | 4,4-dimethylzymosterol + NADH + oxygen + H+ -> 4alpha-hydroxymethyl-4beta-methyl-5alpha-cholesta-8,24-dien-3beta-ol + NAD+ + H2O | cytosol | 1.14.13.72 | Rhimi1_1_209255 and Rhimi1_1_312730 | -
RXN2T-485 | NADP+ + S-hydroxymethylglutathione -> S-formylglutathione + NADPH + H+ | cytosol | 1.1.1.284 | Rhimi1_1_213641 | -
RXN2T-486 | NAD+ + S-hydroxymethylglutathione -> S-formylglutathione + NADH + H+ | cytosol | 1.1.1.284 | Rhimi1_1_213641 | -
RXN2T-487 | 2,5-diamino-6-(5-phospho-D-ribosylamino)pyrimidin-4(3H)-one + NADPH + H+ -> 2,5-diamino-6-(5-phospho-D-ribitylamino)pyrimidin-4(3H)-one + NADP+ | cytosol | 1.1.1.302 | Rhimi1_1_35893 | -
RXN2T-488 | 2,5-diamino-6-(5-phospho-D-ribosylamino)pyrimidin-4(3H)-one + NADH + H+ -> 2,5-diamino-6-(5-phospho-D-ribitylamino)pyrimidin-4(3H)-one + NAD+ | cytosol | 1.1.1.302 | Rhimi1_1_35893 | -
RXN2T-489 | L-aspartate-semialdehyde + NADPH + H+ -> L-homoserine + NADP+ | cytosol | 1.1.1.3 | Rhimi1_1_196771 | -
HOMOSERDEAM-RXN | L-homoserine -> 2-oxobutanoate + ammonia + H+ | cytosol | 4.4.1.1 | Rhimi1_1_250970 | -
RXN2T-490 | L-aspartate-semialdehyde + NADH + H+ -> L-homoserine + NAD+ | cytosol | 1.1.1.3 | Rhimi1_1_196771 | -
RXN2T-503 | FADH2 + ubiquinone-9 -> ubiquinol-9 + FAD + H+ | cytosol | - | - | -
RXN2T-504 | FADH2 + ubiquinone-8 -> ubiquinol-8 + FAD + H+ | cytosol | - | - | -
RXN2T-505 | FADH2 + ubiquinone-6 -> FAD + H+ + ubiquinol-6 | cytosol | - | - | -
TRANS-RXN2T-265 | citrate [Golgi apparatus] + D-threo-isocitrate [cytosol] <-> citrate [cytosol] + D-threo-isocitrate [Golgi apparatus] | several | - | Rhimi1_1_265736 | -
TRANS-RXN2T-191 | 2-oxoglutarate [cytosol] + citrate [mitochondrion] <-> 2-oxoglutarate [mitochondrion] + citrate [cytosol] | several | - | Rhimi1_1_236707 | -
TRANS-RXN2T-154 | 2-oxoglutarate [mitochondrion] -> 2-oxoglutarate [cytosol] | several | - | Rhimi1_1_237992 | -
TRANS-RXN2T-265 | citrate [mitochondrion] + D-threo-isocitrate [cytosol] <-> citrate [cytosol] + D-threo-isocitrate [mitochondrion] | several | - | Rhimi1_1_265736 | -
TRANS-RXN2T-269 | D-methionine [extracellular space] -> D-methionine [cytosol] | several | - | Rhimi1_1_271485 | -
TRANS-RXN2T-269 | D-methionine [cytosol] -> D-methionine [mitochondrion] | several | - | Rhimi1_1_271485 | -
RXN2T-454 | D-methionine + oxygen + H2O -> ammonia + 2-oxo-4-methylthiobutanoate + hydrogen peroxide + H+ | mitochondrion | 1.4.3.3 | Rhimi1_1_259218 and Rhimi1_1_234485 | -
TRANS-RXN2T-270 | L-ornithine [extracellular space] + H+ [cytosol] -> L-ornithine [cytosol] + H+ [extracellular space] | several | - | Rhimi1_1_271485 | -
TRANS-RXN2T-271 | L-homoserine [extracellular space] -> L-homoserine [cytosol] | several | - | Rhimi1_1_271485 | -
TRANS-RXN2T-272 | L-homocysteine [extracellular space] -> L-homocysteine [cytosol] | several | - | Rhimi1_1_271485 | -
TRANS-RXN2T-278 | UTP [cytosol] <-> UTP [mitochondrion] | several | - | (Rhimi1_1_209007 and Rhimi1_1_298977) or Rhimi1_1_203500 or (Rhimi1_1_228617 and Rhimi1_1_251811 and Rhimi1_1_236630) | -
TRANS-RXN2T-279 | CTP [cytosol] <-> CTP [mitochondrion] | several | - | (Rhimi1_1_209007 and Rhimi1_1_298977) or Rhimi1_1_203500 or (Rhimi1_1_228617 and Rhimi1_1_251811 and Rhimi1_1_236630) | -
TRANS-RXN2T-280 | ATP [cytosol] -> ATP [mitochondrion] | several | - | (Rhimi1_1_209007 and Rhimi1_1_298977) or Rhimi1_1_203500 or (Rhimi1_1_228617 and Rhimi1_1_251811 and Rhimi1_1_236630) | -
TRANS-RXN2T-284 | CMP [cytosol] <-> CMP [mitochondrion] | several | - | (Rhimi1_1_209007 and Rhimi1_1_298977) or Rhimi1_1_203500 or (Rhimi1_1_228617 and Rhimi1_1_251811 and Rhimi1_1_236630) | -
TRANS-RXN2T-285 | AMP [cytosol] <-> AMP [mitochondrion] | several | - | (Rhimi1_1_209007 and Rhimi1_1_298977) or Rhimi1_1_203500 or (Rhimi1_1_228617 and Rhimi1_1_251811 and Rhimi1_1_236630) | -
TRANS-RXN2T-287 | UDP [cytosol] <-> UDP [mitochondrion] | several | - | (Rhimi1_1_209007 and Rhimi1_1_298977) or Rhimi1_1_203500 or (Rhimi1_1_228617 and Rhimi1_1_251811 and Rhimi1_1_236630) | -
TRANS-RXN2T-289 | dTTP [cytosol] <-> dTTP [mitochondrion] | several | - | (Rhimi1_1_209007 and Rhimi1_1_298977) or Rhimi1_1_203500 or (Rhimi1_1_228617 and Rhimi1_1_251811 and Rhimi1_1_236630) | -
TRANS-RXN2T-290 | dUTP [cytosol] <-> dUTP [mitochondrion] | several | - | (Rhimi1_1_209007 and Rhimi1_1_298977) or Rhimi1_1_203500 or (Rhimi1_1_228617 and Rhimi1_1_251811 and Rhimi1_1_236630) | -
TRANS-RXN2T-292 | dCTP [cytosol] <-> dCTP [mitochondrion] | several | - | (Rhimi1_1_209007 and Rhimi1_1_298977) or Rhimi1_1_203500 or (Rhimi1_1_228617 and Rhimi1_1_251811 and Rhimi1_1_236630) | -
TRANS-RXN2T-293 | dATP [cytosol] <-> dATP [mitochondrion] | several | - | (Rhimi1_1_209007 and Rhimi1_1_298977) or Rhimi1_1_203500 or (Rhimi1_1_228617 and Rhimi1_1_251811 and Rhimi1_1_236630) | -
TRANS-RXN2T-308 | behenate [cytosol] <-> behenate [Golgi apparatus] | several | - | Rhimi1_1_262273 | -
TRANS-RXN2T-312 | 18-hydroxylinoleate [cytosol] <-> 18-hydroxylinoleate [Golgi apparatus] | several | - | Rhimi1_1_262273 | -
TRANS-RXN2T-314 | omega-hydroxy behenate [cytosol] <-> omega-hydroxy behenate [Golgi apparatus] | several | - | Rhimi1_1_262273 | -
TRANS-RXN2T-315 | 18-hydroxyoleate [cytosol] <-> 18-hydroxyoleate [Golgi apparatus] | several | - | Rhimi1_1_262273 | -
TRANS-RXN2T-316 | 16-hydroxypalmitate [cytosol] <-> 16-hydroxypalmitate [Golgi apparatus] | several | - | Rhimi1_1_262273 | -
TRANS-RXN2T-317 | 16-oxo-palmitate [cytosol] <-> 16-oxo-palmitate [Golgi apparatus] | several | - | Rhimi1_1_262273 | -
TRANS-RXN2T-318 | 18-oxo-oleate [cytosol] <-> 18-oxo-oleate [Golgi apparatus] | several | - | Rhimi1_1_262273 | -
TRANS-RXN2T-324 | OPC-8:0 [cytosol] <-> OPC-8:0 [Golgi apparatus] | several | - | Rhimi1_1_262273 | -
TRANS-RXN2T-326 | 12,13(S)-epoxylinolenate [cytosol] <-> 12,13(S)-epoxylinolenate [Golgi apparatus] | several | - | Rhimi1_1_262273 | -
TRANS-RXN2T-327 | arachidonate [cytosol] <-> arachidonate [Golgi apparatus] | several | - | Rhimi1_1_262273 | -
TRANS-RXN2T-329 | 13(S)-hydroperoxylinolenate [cytosol] <-> 13(S)-hydroperoxylinolenate [Golgi apparatus] | several | - | Rhimi1_1_262273 | -
TRANS-RXN2T-330 | 13(S)-hydroperoxyoctadeca-9,11-dienoate [cytosol] <-> 13(S)-hydroperoxyoctadeca-9,11-dienoate [Golgi apparatus] | several | - | Rhimi1_1_262273 | -
TRANS-RXN2T-336 | H+ [extracellular space] + L-tryptophan [extracellular space] -> H+ [cytosol] + L-tryptophan [cytosol] | several | - | Rhimi1_1_9077 or Rhimi1_1_300903 or Rhimi1_1_255922 or Rhimi1_1_269084 | -
TRANS-RXN2T-338 | H+ [extracellular space] + L-serine [extracellular space] -> H+ [cytosol] + L-serine [cytosol] | several | - | Rhimi1_1_9077 or Rhimi1_1_300903 or Rhimi1_1_255922 or Rhimi1_1_269084 | -
TRANS-RXN2T-339 | L-phenylalanine [extracellular space] + H+ [extracellular space] -> L-phenylalanine [cytosol] + H+ [cytosol] | several | - | Rhimi1_1_9077 or Rhimi1_1_300903 or Rhimi1_1_255922 or Rhimi1_1_269084 | -
TRANS-RXN2T-340 | L-lysine [extracellular space] + H+ [extracellular space] -> L-lysine [cytosol] + H+ [cytosol] | several | - | Rhimi1_1_9077 or Rhimi1_1_300903 or Rhimi1_1_255922 or Rhimi1_1_269084 | -
TRANS-RXN2T-139 | L-lysine [cytosol] + H+ [vacuole] -> L-lysine [vacuole] + H+ [cytosol] | several | - | Rhimi1_1_224050 and Rhimi1_1_284575 | -
TRANS-RXN2T-343 | L-cysteine [extracellular space] + H+ [extracellular space] -> L-cysteine [cytosol] + H+ [cytosol] | several | - | Rhimi1_1_9077 or Rhimi1_1_300903 or Rhimi1_1_255922 or Rhimi1_1_269084 | -
TRANS-RXN2T-344 | 1-18:0-2-20:4-phosphatidate [extracellular space] + H+ [extracellular space] -> 1-18:0-2-20:4-phosphatidate [cytosol] + H+ [cytosol] | several | - | Rhimi1_1_207965 | -
TRANS-RXN2T-345 | 1-arachadoylglycerol 3-phosphate [extracellular space] + H+ [extracellular space] -> 1-arachadoylglycerol 3-phosphate [cytosol] + H+ [cytosol] | several | - | Rhimi1_1_207965 | -
TRANS-RXN2T-92 | D-mannitol [extracellular space] -> D-mannitol [cytosol] | several | - | - | -
MANNITOL-2-DEHYDROGENASE-NADP+-RXN | D-mannitol + NADP+ -> D-fructose + NADPH | cytosol | 1.1.1.138 | Rhimi1_1_218426 | -
TRANS-RXN2T-18 | L-xylulose [extracellular space] + H+ [extracellular space] -> L-xylulose [cytosol] + H+ [cytosol] | several | - | - | -
TRANS-RXN2T-18 | beta-D-ribopyranose [extracellular space] + H+ [extracellular space] -> beta-D-ribopyranose [cytosol] + H+ [cytosol] | several | - | - | -
RXN2T-272 | ATP + beta-D-ribopyranose -> ADP + H+ + D-ribose-5-phosphate | cytosol | 2.7.1.15 | Rhimi1_1_310961 | -
TRANS-RXN2T-18 | beta-D-ribofuranose [extracellular space] + H+ [extracellular space] -> beta-D-ribofuranose [cytosol] + H+ [cytosol] | several | - | - | -
RXN2T-273 | ATP + beta-D-ribofuranose -> ADP + H+ + D-ribose-5-phosphate | cytosol | 2.7.1.15 | Rhimi1_1_310961 | -
RXN2T-506 | beta-D-ribofuranose <-> alpha-D-ribofuranose | cytosol | - | - | -
RXN2T-274 | ATP + alpha-D-ribofuranose -> ADP + H+ + D-ribose-5-phosphate | cytosol | 2.7.1.15 | Rhimi1_1_310961 | -
TRANS-RXN2T-18 | alpha-D-ribofuranose [extracellular space] + H+ [extracellular space] -> alpha-D-ribofuranose [cytosol] + H+ [cytosol] | several | - | - | -
TRANS-RXN2T-18 | D-xylulose [extracellular space] + H+ [extracellular space] -> D-xylulose [cytosol] + H+ [cytosol] | several | - | - | -
TRANS-RXN2T-18 | beta-L-arabinopyranose [extracellular space] + H+ [extracellular space] -> beta-L-arabinopyranose [cytosol] + H+ [cytosol] | several | - | - | -
TRANS-RXN2T-18 | L-sorbose [extracellular space] + H+ [extracellular space] -> L-sorbose [cytosol] + H+ [cytosol] | several | - | - | -
1.1.1.289-RXN | NADP+ + D-sorbitol <-> L-sorbose + NADPH + H+ | cytosol | 1.1.1.289, 1.1.1.289 | Rhimi1_1_210456 | -
TRANS-RXN2T-18 | beta-D-mannose [extracellular space] + H+ [extracellular space] -> beta-D-mannose [cytosol] + H+ [cytosol] | several | - | - | -
MANNKIN-RXN | ATP + beta-D-mannose <-> ADP + D-mannose 6-phosphate + H+ | cytosol | 2.7.1.7 | Rhimi1_1_201344 and Rhimi1_1_218792 and Rhimi1_1_280926 | -
TRANS-RXN2T-18 | alpha-D-fructofuranose [extracellular space] + H+ [extracellular space] -> alpha-D-fructofuranose [cytosol] + H+ [cytosol] | several | - | - | -
TRANS-RXN2T-18 | beta-D-fructopyranose [extracellular space] + H+ [extracellular space] -> beta-D-fructopyranose [cytosol] + H+ [cytosol] | several | - | - | -
TRANS-RXN2T-18 | alpha-D-fructopyranose [extracellular space] + H+ [extracellular space] -> alpha-D-fructopyranose [cytosol] + H+ [cytosol] | several | - | - | -
TRANS-RXN2T-18 | beta-D-fructofuranose [extracellular space] + H+ [extracellular space] -> beta-D-fructofuranose [cytosol] + H+ [cytosol] | several | - | - | -
TRANS-RXN2T-18 | alpha-D-glucose [extracellular space] + H+ [extracellular space] -> alpha-D-glucose [cytosol] + H+ [cytosol] | several | - | - | -
TRANS-RXN2T-18 | beta-D-galactose [extracellular space] + H+ [extracellular space] -> beta-D-galactose [cytosol] + H+ [cytosol] | several | - | - | -
TRANS-RXN2T-18 | alpha-D-galactose [extracellular space] + H+ [extracellular space] -> alpha-D-galactose [cytosol] + H+ [cytosol] | several | - | - | -
TRANS-RXN2T-18 | N-acetyl-glucosamine-1-phosphate [extracellular space] + H+ [extracellular space] -> N-acetyl-glucosamine-1-phosphate [cytosol] + H+ [cytosol] | several | - | - | -
TRANS-RXN2T-18 | D-glyceraldehyde [extracellular space] + H+ [extracellular space] -> D-glyceraldehyde [cytosol] + H+ [cytosol] | several | - | - | -
TRANS-RXN2T-18 | dihydroxy-acetone [extracellular space] + H+ [extracellular space] -> dihydroxy-acetone [cytosol] + H+ [cytosol] | several | - | - | -
TRANS-RXN2T-92 | D-sorbitol [extracellular space] -> D-sorbitol [cytosol] | several | - | - | -
TRANS-RXN2T-190 | fumarate [extracellular space] -> fumarate [cytosol] | several | - | Rhimi1_1_274481 and Rhimi1_1_201285 | -
DIHYDROOROTATE DEHYDROGENASE (FUMARATE) | (S)-dihydroorotate + fumarate -> orotate + succinate | cytosol | 1.3.98.1 | Rhimi1_1_241609 | -
TRANS-RXN2T-346 | propionate [extracellular space] -> propionate [cytosol] | several | - | - | -
TRANS-RXN2T-190 | (S)-malate [extracellular space] -> (S)-malate [cytosol] | several | - | Rhimi1_1_274481 and Rhimi1_1_201285 | -
3.4.13.5-RXN | ala-gly + H2O -> glycine + L-alanine | extracellular space | 3.4.13.5, 3.4.13.5 | Rhimi1_1_314270 | -
TRANS-RXN2T-342 | L-alanine [extracellular space] + H+ [extracellular space] -> L-alanine [cytosol] + H+ [cytosol] | several | - | Rhimi1_1_9077 or Rhimi1_1_300903 or Rhimi1_1_255922 or Rhimi1_1_269084 | -
3.4.13.5-RXN | glycylproline + H2O -> glycine + L-proline | extracellular space | 3.4.13.5, 3.4.13.5 | Rhimi1_1_314270 | -
TRANS-RXN2T-11 | H+ [extracellular space] + L-proline [extracellular space] -> H+ [cytosol] + L-proline [cytosol] | several | - | Rhimi1_1_9077 or Rhimi1_1_300903 or Rhimi1_1_255922 or Rhimi1_1_269084 | -
RXN2T-449 | NAD+ + L-proline <-> (S)-1-pyrroline-5-carboxylate + NADH + 2 H+ | cytosol | 1.5.1.2 | Rhimi1_1_235700 and Rhimi1_1_73598 | -
RXN2T-448 | (S)-1-pyrroline-5-carboxylate + NADPH + 2 H+ -> NADP+ + L-proline | cytosol | 1.5.1.2 | Rhimi1_1_235700 and Rhimi1_1_73598 | -
3.4.13.5-RXN | methionine-alanine dipeptide + H2O -> L-alanine + L-methionine | extracellular space | 3.4.13.5, 3.4.13.5 | Rhimi1_1_314270 | -
TRANS-RXN2T-35 | L-methionine [extracellular space] + H+ [extracellular space] -> L-methionine [cytosol] + H+ [cytosol] | several | - | (Rhimi1_1_266843 and Rhimi1_1_255426) or (Rhimi1_1_266843 and Rhimi1_1_255426) | -
3.4.13.5-RXN | gly-met + H2O -> glycine + L-methionine | extracellular space | 3.4.13.5, 3.4.13.5 | Rhimi1_1_314270 | -
3.4.13.5-RXN | gly-gln + H2O -> L-glutamine + glycine | extracellular space | 3.4.13.5, 3.4.13.5 | Rhimi1_1_314270 | -
TRANS-RXN2T-276 | L-glutamine [extracellular space] -> L-glutamine [cytosol] | several | - | Rhimi1_1_271485 | -
TRANS-RXN2T-266 | L-glutamine [cytosol] + H+ [cytosol] -> L-glutamine [mitochondrion] + H+ [mitochondrion] | several | - | - | -
TRANS-RXN2T-49 | L-glutamine [cytosol] -> L-glutamine [nucleus] | several | - | Rhimi1_1_271485 | -
3.4.13.5-RXN | gly-gln + H2O -> L-asparagine + L-alanine | extracellular space | 3.4.13.5, 3.4.13.5 | Rhimi1_1_314270 | -
TRANS-RXN2T-277 | L-asparagine [extracellular space] <-> L-asparagine [cytosol] | several | - | Rhimi1_1_271485 | -
3.4.13.5-RXN | gly-asn + H2O -> L-asparagine + glycine | extracellular space | 3.4.13.5, 3.4.13.5 | Rhimi1_1_314270 | -
3.4.13.5-RXN | ala-thr + H2O -> L-alanine + L-threonine | extracellular space | 3.4.13.5, 3.4.13.5 | Rhimi1_1_314270 | -
TRANS-RXN2T-337 | H+ [extracellular space] + L-threonine [extracellular space] -> H+ [cytosol] + L-threonine [cytosol] | several | - | Rhimi1_1_9077 or Rhimi1_1_300903 or Rhimi1_1_255922 or Rhimi1_1_269084 | -
THREODEHYD-RXN | NAD+ + L-threonine -> 2-amino-3-oxobutanoate + NADH + 2 H+ | cytosol | 1.1.1.103 | Rhimi1_1_208735 | -
AKBLIG-RXN | 2-amino-3-oxobutanoate + CoA + H+ -> acetyl-CoA + glycine | cytosol | 2.3.1.29 | Rhimi1_1_197682 and Rhimi1_1_286886 | -
3.4.13.5-RXN | ala-leu + H2O -> L-alanine + L-leucine | extracellular space | 3.4.13.5, 3.4.13.5 | Rhimi1_1_314270 | -
TRANS-RXN2T-341 | L-leucine [extracellular space] + H+ [extracellular space] -> L-leucine [cytosol] + H+ [cytosol] | several | - | Rhimi1_1_9077 or Rhimi1_1_300903 or Rhimi1_1_255922 or Rhimi1_1_269084 | -
3.4.13.5-RXN | ala-his + H2O -> L-histidine + L-alanine | extracellular space | 3.4.13.5, 3.4.13.5 | Rhimi1_1_314270 | -
TRANS-RXN2T-14 | L-histidine [extracellular space] + H+ [extracellular space] -> L-histidine [cytosol] + H+ [cytosol] | several | - | Rhimi1_1_9077 or Rhimi1_1_300903 or Rhimi1_1_255922 or Rhimi1_1_269084 | -
3.4.13.5-RXN | ala-gln + H2O -> L-glutamine + L-alanine | extracellular space | 3.4.13.5, 3.4.13.5 | Rhimi1_1_314270 | -
3.4.13.5-RXN | ala-asp + H2O -> L-alanine + L-aspartate | extracellular space | 3.4.13.5, 3.4.13.5 | Rhimi1_1_314270 | -
TRANS-RXN2T-14 | L-aspartate [extracellular space] + H+ [extracellular space] -> L-aspartate [cytosol] + H+ [cytosol] | several | - | Rhimi1_1_9077 or Rhimi1_1_300903 or Rhimi1_1_255922 or Rhimi1_1_269084 | -
TRANS-RXN2T-49 | L-aspartate [cytosol] -> L-aspartate [nucleus] | several | - | Rhimi1_1_271485 | -
3.4.13.5-RXN | gly-asp + H2O -> glycine + L-aspartate | extracellular space | 3.4.13.5, 3.4.13.5 | Rhimi1_1_314270 | -
3.4.13.5-RXN | L-tyrosyl-L-arginine + H2O -> L-arginine + L-tyrosine | extracellular space | 3.4.13.5, 3.4.13.5 | Rhimi1_1_314270 | -
TRANS-RXN2T-57 | L-arginine [extracellular space] + H+ [cytosol] -> L-arginine [cytosol] + H+ [extracellular space] | several | - | (Rhimi1_1_224050 and Rhimi1_1_284575) or (Rhimi1_1_255922 and Rhimi1_1_269084 and Rhimi1_1_197678) | -
TRANS-RXN2T-57 | L-arginine [cytosol] + H+ [vacuole] -> L-arginine [vacuole] + H+ [cytosol] | several | - | (Rhimi1_1_224050 and Rhimi1_1_284575) or (Rhimi1_1_255922 and Rhimi1_1_269084 and Rhimi1_1_197678) | -
TRANS-RXN2T-335 | H+ [extracellular space] + L-tyrosine [extracellular space] -> H+ [cytosol] + L-tyrosine [cytosol] | several | - | Rhimi1_1_9077 or Rhimi1_1_300903 or Rhimi1_1_255922 or Rhimi1_1_269084 | -
3.4.13.5-RXN | glycyl-L-glutamate + H2O -> L-glutamate + glycine | extracellular space | 3.4.13.5, 3.4.13.5 | Rhimi1_1_314270 | -
TRANS-RXN2T-275 | L-glutamate [extracellular space] <-> L-glutamate [cytosol] | several | - | Rhimi1_1_271485 | -
RXN-6102 | ATP + L-glutamate + tetrahydrofolate <-> ADP + tetrahydrofolate-L-glutamate + H+ + phosphate | cytosol | 6.3.2.17 | Rhimi1_1_240365 or Rhimi1_1_197661 | -
TRANS-RXN2T-275 | L-glutamate [cytosol] <-> L-glutamate [mitochondrion] | several | - | Rhimi1_1_271485 | -
3.4.13.5-RXN | L-Ala-L-Glu + H2O -> L-glutamate + L-alanine | extracellular space | 3.4.13.5, 3.4.13.5 | Rhimi1_1_314270 | -
3.4.13.5-RXN | glycylglycine + H2O -> glycine | extracellular space | 3.4.13.5, 3.4.13.5 | Rhimi1_1_314270 | -
TRANS-RXN2T-347 | H+ [cytosol] + spermidine [extracellular space] <-> H+ [extracellular space] + spermidine [cytosol] | several | - | - | -
TRANS-RXN2T-347 | H+ [vacuole] + spermidine [cytosol] <-> H+ [cytosol] + spermidine [vacuole] | several | - | - | -
TRANS-RXN2T-49 | N-carbamoyl-L-aspartate [nucleus] -> N-carbamoyl-L-aspartate [cytosol] | several | - | Rhimi1_1_271485 | -
TRANS-RXN2T-218 | H2O [cytosol] -> H2O [nucleus] | several | - | Rhimi1_1_238440 | -
TRANS-RXN2T-49 | L-glutamate [nucleus] -> L-glutamate [cytosol] | several | - | Rhimi1_1_271485 | -
TRANS-RXN2T-157 | phosphate [nucleus] -> phosphate [cytosol] | several | - | Rhimi1_1_286283 or Rhimi1_1_197577 | -
TRANS-RXN2T-225 | ADP [nucleus] + ATP [cytosol] + H+ [nucleus] -> ADP [cytosol] + ATP [nucleus] + H+ [cytosol] | several | - | Rhimi1_1_239636 | -
TRANS-RXN2T-236 | H+ [nucleus] -> H+ [cytosol] | several | - | Rhimi1_1_234890 | -
TRANS-RXN2T-280 | ATP [cytosol] -> ATP [nucleus] | several | - | (Rhimi1_1_209007 and Rhimi1_1_298977) or Rhimi1_1_203500 or (Rhimi1_1_228617 and Rhimi1_1_251811 and Rhimi1_1_236630) | -
AMP-DEPHOSPHORYLATION-RXN | AMP + H2O <-> adenosine + phosphate | cytosol | 3.1.3.5 | Rhimi1_1_189967 | -
ADENOSINE-KINASE-RXN | adenosine + ATP -> ADP + AMP + H+ | cytosol | 2.7.1.20 | Rhimi1_1_247495 | -
RXN2T-69-R2L[CCO-EXTRACELLULAR] | bicarbonate [extracellular space] <-> bicarbonate [cytosol] | several | - | - | -
RXN2T-69 | bicarbonate [cytosol] <-> bicarbonate [mitochondrion] | several | - | - | -
RXN2T-69 | bicarbonate [cytosol] -> bicarbonate [nucleus] | several | - | - | -
3.2.1.91-RXN-L2R[CCO-EXTRACELLULAR] | a cellodextrin + 2 H2O -> 2 cellobiose | extracellular space | 3.2.1.91 | - | -
RXN2T-108 | oxygen + palmitoyl-CoA -> trans-hexadec-2-enoyl-CoA + hydrogen peroxide | cytosol | 1.3.3.6 | - | -
RXN2T-455 | trans-hexadec-2-enoyl-CoA + NADPH + H+ -> NADP+ + palmitoyl-CoA | cytosol | 1.3.1.38 | Rhimi1_1_309635 | -
Boundary reactions, extracellular space, enters the system: K+; Na+; CIT[CCO-EXTRACELLULAR]; Fe2+; Mg2+; H2O; BIOTIN[CCO-EXTRACELLULAR]; beta-D-glucose; oxygen; OH-.
Boundary reactions, extracellular space, both ways: phosphate; chloride; nitrate; sulfate; bicarbonate.
Boundary reactions, extracellular space, closed by default: sucrose; ammonium; nitrate.
Boundary reactions, cytosol, both ways: ammonia.
Boundary reactions, extracellular space, leaves the system: Fe2+; oxygen; H2O; Na+; Mg2+; K+; sucrose; OH-; CO2; 3-hydroxyanthranilate; 3-hydroxy-L-kynurenine; acetate; adenine; allantoate; alpha-D-glucose; anthranilate; L-arginine; beta-D-fructofuranose; 2-butanoate; choline; D-methionine; N-monomethylethanolamine; N-dimethylethanolamine; 1-18:0-2-20:4-phosphatidate; 1-arachadoylglycerol 3-phosphate; 1-20:0-2-18:0-diacylglycerol; L-cysteine; cytosine; ethanol; Fe3+; formate; GDP; beta-D-glucose; L-glutamine; L-glutamate; glutarate; glycerol; GTP; guanine; L-homocysteine; L-homoserine; hypoxanthine; indole; indole-3-acetate; L-alanine; L-citrulline; L-cystathionine; kynurenine; L-ornithine; lactose; L-leucine; L-lysine; L-methionine; myo-inositol; nicotinamide; nicotinate; nitrite; oxaloacetate; p-aminobenzoate; (R)-pantothenate; L-phenylalanine; H+; L-proline; purine; L-quinate; quinolinate; riboflavin; thiosulfate; L-serine; sulfite; L-threonine; L-tryptophan; L-tyrosine; UDP-D-galactose; uracil; urea; xylitol; alpha-D-xylose; L-histidine; spermidine; glycine; L-aspartate; L-asparagine; maltotetraose; beta-D-galactose; maltose.
Boundary reactions, vacuole, leaves the system: L-arginine; L-histidine; L-lysine; L-ornithine; spermidine.
Boundary reactions, cytosol, leaves the system: neurosporaxanthin; ergosterol; beta-carotene.